One subsystem of AGORA2 Streptococcus mutans TCI 138, a genome-scale metabolic model of Streptococcus mutans TCI 138, version 2.01: 6 reactions and 12 genes.

1. Ferroxidase, EC 1.16.3.1
   4 Fe2+ + 4 H+ + O2 → 4 Fe3+ + 2 H2O  (cytosol)
   Genes: K77_RS0102275
   MetaNetX MNXR2250

2. GTP diphosphokinase, EC 2.7.6.5
   ATP + GTP → AMP + Guanosine 3-diphosphate 5-triphosphate + H+  (cytosol)
   Genes: K77_RS0108720 or (K77_RS0103920 or WP_019804403.1 or K77_RS0104460 or WP_002262356.1 or yjbM [WP_002262292.1])
   MetaNetX MNXR69192

3. 5-Nucleotidase (dTMP), EC 3.1.3.35, 3.1.3.5, 3.1.3.89
   H2O + NMN → phosphate + N-Ribosylnicotinamide  (cytosol)
   Genes: K77_RS0105220
   MetaNetX MNXR15016

4. Riboflavin Kinase, EC 2.7.1.26
   ATP + Riboflavin → ADP + FMN + H+  (cytosol)
   Genes: K77_RS0104915 and K77_RS0104915
   KEGG R00549; MetaNetX MNXR103429

5. FMN Adenylyltransferase, EC 2.7.7.2
   ATP + FMN + H+ → FAD + Diphosphate  (cytosol)
   Genes: K77_RS0104915 and K77_RS0104915
   Rhea 17240; KEGG R00161; MetaNetX MNXR95501

6. FMN reductase, EC 1.5.1.29
   FMN + H+ + NADH → Reduced FMN + NAD+  (cytosol)
   Genes: WP_002276994.1 or I6L88_RS03975 [WP_002262251.1] or WP_002277547.1
   MetaNetX MNXR69003

Genes: K77_RS0102275, K77_RS0104915, WP_002276994.1, I6L88_RS03975, WP_002277547.1, K77_RS0108720, K77_RS0103920, WP_019804403.1, K77_RS0104460, WP_002262356.1, yjbM, K77_RS0105220

Subsystem: Vitamin B2 metabolism